Lactobacillus floricola DSM 23037 = JCM 16512 (Tjmoutinho/Lactobacillus): Galactose metabolism
Organism: Holzapfeliella floricola DSM 23037 = JCM 16512
6 reactions and 9 genes.
The model file names no subsystems; reactions are grouped by the subsystem or pathway that their identifiers have in BiGG, VMH, KEGG or MetaCyc, so a group may be only a fragment of its pathway.

- UTP + D-Tagatose 6-phosphate <-> UDP + H+ + D-Tagatose 1,6-biphosphate in the cytosol. UTP:D-Tagatose 6-phosphate 1-phosphotransferase (EC 2.7.1.11), encoded by 1423744_._3_._peg_._1905 or 1423744_._3_._peg_._1906.
- CTP + D-Tagatose 6-phosphate <-> H+ + CDP + D-Tagatose 1,6-biphosphate in the cytosol. CTP:D-Tagatose 6-phosphate 1-phosphotransferase (EC 2.7.1.11), encoded by 1423744_._3_._peg_._1905 or 1423744_._3_._peg_._1906.
- ATP + D-Tagatose 6-phosphate <-> ADP + H+ + D-Tagatose 1,6-biphosphate in the cytosol. ATP:D-tagatose-6-phosphate 1-phosphotransferase (EC 2.7.1.11, 2.7.1.144, 2.7.1.56), encoded by 1423744_._3_._peg_._2123 or (1423744_._3_._peg_._422 or 1423744_._3_._peg_._423) or (1423744_._3_._peg_._1905 or 1423744_._3_._peg_._1906).
- ITP + D-Tagatose 6-phosphate <-> H+ + IDP + D-Tagatose 1,6-biphosphate in the cytosol. ITP:D-Tagatose 6-phosphate 1-phosphotransferase (EC 2.7.1.11), encoded by 1423744_._3_._peg_._1905 or 1423744_._3_._peg_._1906.
- D-Tagatose 1,6-biphosphate <-> Glycerone-phosphate + Glyceraldehyde3-phosphate in the cytosol. D-tagatose 1,6-bisphosphate D-glyceraldehyde-3-phosphate-lyase (glycerone-phosphate-forming) (EC 4.1.2.40), encoded by 1423744_._3_._peg_._1852 or 1423744_._3_._peg_._1853.
- UDP-glucose <-> UDP-galactose in the cytosol. UDPglucose 4-epimerase (EC 5.1.3.2), encoded by 1423744_._3_._peg_._1270 or 1423744_._3_._peg_._1271.